Biosynthesis of secondary metabolites - Medicago truncatula (barrel medic) (part 2 of 6)
KEGG pathway mtr01110
Organism: Medicago truncatula (barrel medic) (Eukaryotes > Plants > Eudicots > Pea family)
Genes are placed on KEGG's reference pathway by orthology. The organism may not use every step.

Phylloquinone biosynthesis, chorismate (+ phytyl-PP) => phylloquinol (module M00932, complete in this genome)
4) (1R,6R)-6-Hydroxy-2-succinylcyclohexa-2,4-diene-1-carboxylate <=> 2-Succinylbenzoate. 2-Succinylbenzoate + H2O <=> (1R,6R)-6-Hydroxy-2-succinylcyclohexa-2,4-diene-1-carboxylate (R04031, EC 4.2.1.113). Catalysed by isochorismate synthase / 2-succinyl-5-enolpyruvyl-6-hydroxy-3-cyclohexene-1-carboxylate synthase / 2-succinyl-6-hydroxy-2,4-cyclohexadiene-1-carboxylate synthase / o-succinylbenzoate synthase: 25501491.
5) 2-Succinylbenzoate <=> 2-Succinylbenzoyl-CoA. ATP + 2-Succinylbenzoate + CoA <=> AMP + Diphosphate + 2-Succinylbenzoyl-CoA (R04030, EC 6.2.1.26). Catalysed by o-succinylbenzoate---CoA ligase: 11412250.
6) 2-Succinylbenzoyl-CoA <=> 1,4-Dihydroxy-2-naphthoyl-CoA. 2-Succinylbenzoyl-CoA <=> 1,4-Dihydroxy-2-naphthoyl-CoA + H2O (R07263, EC 4.1.3.36). Catalysed by naphthoate synthase: 25501368.
7) 1,4-Dihydroxy-2-naphthoyl-CoA <=> 1,4-Dihydroxy-2-naphthoate. 1,4-Dihydroxy-2-naphthoyl-CoA + H2O <=> 1,4-Dihydroxy-2-naphthoate + CoA (R07262, EC 3.1.2.28). Catalysed by 1,4-dihydroxy-2-naphthoyl-CoA hydrolase: 11441252, 11444981.
8) 1,4-Dihydroxy-2-naphthoate => 2-Carboxy-1,4-naphthoquinone. Reaction R12254. No gene is listed for this step.
9) 2-Carboxy-1,4-naphthoquinone + Phytyl diphosphate <=> 2-Phytyl-1,4-naphthoquinone. Phytyl diphosphate + 2-Carboxy-1,4-naphthoquinone <=> 2-Phytyl-1,4-naphthoquinone + Diphosphate + CO2 (R12255, EC 2.5.1.130). Catalysed by 2-carboxy-1,4-naphthoquinone phytyltransferase: 11410823.
10) 2-Phytyl-1,4-naphthoquinone <=> Demethylphylloquinol. 2-Phytyl-1,4-naphthoquinone + NADPH + H+ <=> Demethylphylloquinol + NADP+ (R11061, EC 1.6.5.12). Catalysed by demethylphylloquinone reductase: 11437509.
11) Demethylphylloquinol <=> Phylloquinol. Demethylphylloquinol + S-Adenosyl-L-methionine <=> Phylloquinol + S-Adenosyl-L-homocysteine (R04994, EC 2.1.1.329). Catalysed by demethylphylloquinol methyltransferase: 11409460.

Riboflavin biosynthesis, plants and bacteria, GTP => riboflavin/FMN/FAD (module M00125, complete in this genome)
1) GTP <=> 2,5-Diamino-6-(5-phospho-D-ribosylamino)pyrimidin-4(3H)-one. GTP + 4 H2O <=> Formate + 2,5-Diamino-6-(5-phospho-D-ribosylamino)pyrimidin-4(3H)-one + 2 Orthophosphate (R00425, EC 3.5.4.25). Catalysed by 3,4-dihydroxy 2-butanone 4-phosphate synthase / GTP cyclohydrolase II: 11412806, 11418835, 11426139.
2) 2,5-Diamino-6-(5-phospho-D-ribosylamino)pyrimidin-4(3H)-one <=> 5-Amino-6-(5'-phosphoribosylamino)uracil. 2,5-Diamino-6-(5-phospho-D-ribosylamino)pyrimidin-4(3H)-one + H2O <=> 5-Amino-6-(5'-phosphoribosylamino)uracil + Ammonia (R03459, EC 3.5.4.26). Catalysed by diaminohydroxyphosphoribosylaminopyrimidine deaminase / 5-amino-6-(5-phosphoribosylamino)uracil reductase: 11422868, 25498913.
3) 5-Amino-6-(5'-phosphoribosylamino)uracil <=> 5-Amino-6-(5'-phospho-D-ribitylamino)uracil. 5-Amino-6-(5'-phospho-D-ribitylamino)uracil + NADP+ <=> 5-Amino-6-(5'-phosphoribosylamino)uracil + NADPH + H+ (R03458, EC 1.1.1.193). Catalysed by diaminohydroxyphosphoribosylaminopyrimidine deaminase / 5-amino-6-(5-phosphoribosylamino)uracil reductase: 11422868, 25498913.
4) 5-Amino-6-(5'-phospho-D-ribitylamino)uracil <=> 5-Amino-6-(1-D-ribitylamino)uracil. 5-Amino-6-(5'-phospho-D-ribitylamino)uracil + H2O <=> 5-Amino-6-(1-D-ribitylamino)uracil + Orthophosphate (R07280, EC 3.1.3.104). Catalysed by FMN hydrolase / 5-amino-6-(5-phospho-D-ribitylamino)uracil phosphatase: 11408258; 5-amino-6-(5-phospho-D-ribitylamino)uracil phosphatase: 11446398.
5) New starting compound: D-Ribulose 5-phosphate <=> L-3,4-Dihydroxybutan-2-one 4-phosphate. D-Ribulose 5-phosphate <=> L-3,4-Dihydroxybutan-2-one 4-phosphate + Formate (R07281, EC 4.1.99.12). Catalysed by 3,4-dihydroxy 2-butanone 4-phosphate synthase / GTP cyclohydrolase II: 11412806, 11418835, 11426139.
6) 5-Amino-6-(1-D-ribitylamino)uracil + L-3,4-Dihydroxybutan-2-one 4-phosphate <=> 6,7-Dimethyl-8-(D-ribityl)lumazine. 5-Amino-6-(1-D-ribitylamino)uracil + L-3,4-Dihydroxybutan-2-one 4-phosphate <=> 6,7-Dimethyl-8-(D-ribityl)lumazine + 2 H2O + Orthophosphate (R04457, EC 2.5.1.78). Catalysed by 6,7-dimethyl-8-ribityllumazine synthase: 25493426.
7) 6,7-Dimethyl-8-(D-ribityl)lumazine <=> Riboflavin. 2 6,7-Dimethyl-8-(D-ribityl)lumazine <=> Riboflavin + 5-Amino-6-(1-D-ribitylamino)uracil (R00066, EC 2.5.1.9). Catalysed by riboflavin synthase: 25479437, 25484049.
8) Riboflavin <=> FMN. ATP + Riboflavin <=> ADP + FMN (R00549, EC 2.7.1.26). Catalysed by riboflavin kinase / FMN hydrolase: 11421860, 25487781.
9) FMN <=> FAD. ATP + FMN <=> Diphosphate + FAD (R00161, EC 2.7.7.2). Catalysed by FAD synthetase: 11425430.

C5 isoprenoid biosynthesis, non-mevalonate pathway (module M00096, complete in this genome)
1) D-Glyceraldehyde 3-phosphate + Pyruvate <=> 1-Deoxy-D-xylulose 5-phosphate. Pyruvate + D-Glyceraldehyde 3-phosphate <=> 1-Deoxy-D-xylulose 5-phosphate + CO2 (R05636, EC 2.2.1.7). Catalysed by 1-deoxy-D-xylulose-5-phosphate synthase: 11405342, 11432476, 11438335, 11441515, 25501402.
2) 1-Deoxy-D-xylulose 5-phosphate <=> 2-C-Methyl-D-erythritol 4-phosphate. 2-C-Methyl-D-erythritol 4-phosphate + NADP+ <=> 1-Deoxy-D-xylulose 5-phosphate + NADPH + H+ (R05688, EC 1.1.1.267). Catalysed by 1-deoxy-D-xylulose-5-phosphate reductoisomerase: 11438073, 25500270.
3) 2-C-Methyl-D-erythritol 4-phosphate <=> 4-(Cytidine 5'-diphospho)-2-C-methyl-D-erythritol. 2-C-Methyl-D-erythritol 4-phosphate + CTP <=> 4-(Cytidine 5'-diphospho)-2-C-methyl-D-erythritol + Diphosphate (R05633, EC 2.7.7.60). Catalysed by 2-C-methyl-D-erythritol 4-phosphate cytidylyltransferase: 25494363.
4) 4-(Cytidine 5'-diphospho)-2-C-methyl-D-erythritol <=> 2-Phospho-4-(cytidine 5'-diphospho)-2-C-methyl-D-erythritol. 4-(Cytidine 5'-diphospho)-2-C-methyl-D-erythritol + ATP <=> 2-Phospho-4-(cytidine 5'-diphospho)-2-C-methyl-D-erythritol + ADP (R05634, EC 2.7.1.148). Catalysed by 4-diphosphocytidyl-2-C-methyl-D-erythritol kinase: 25490472.
5) 2-Phospho-4-(cytidine 5'-diphospho)-2-C-methyl-D-erythritol <=> 2-C-Methyl-D-erythritol 2,4-cyclodiphosphate. 2-Phospho-4-(cytidine 5'-diphospho)-2-C-methyl-D-erythritol <=> 2-C-Methyl-D-erythritol 2,4-cyclodiphosphate + CMP (R05637, EC 4.6.1.12). Catalysed by 2-C-methyl-D-erythritol 2,4-cyclodiphosphate synthase: 11443066.
6) 2-C-Methyl-D-erythritol 2,4-cyclodiphosphate <=> 1-Hydroxy-2-methyl-2-butenyl 4-diphosphate. 2-C-Methyl-D-erythritol 2,4-cyclodiphosphate + 2 Reduced ferredoxin <=> 1-Hydroxy-2-methyl-2-butenyl 4-diphosphate + H2O + 2 Oxidized ferredoxin (R08689, EC 1.17.7.1). Catalysed by (E)-4-hydroxy-3-methylbut-2-enyl-diphosphate synthase: 11413255. Alternatively: 1-Hydroxy-2-methyl-2-butenyl 4-diphosphate + H2O + Oxidized flavodoxin <=> 2-C-Methyl-D-erythritol 2,4-cyclodiphosphate + Reduced flavodoxin (R10859, EC 1.17.7.3). Catalysed by (E)-4-hydroxy-3-methylbut-2-enyl-diphosphate synthase: 11413255.
7) 1-Hydroxy-2-methyl-2-butenyl 4-diphosphate <=> Isopentenyl diphosphate. 1-Hydroxy-2-methyl-2-butenyl 4-diphosphate + 2 Reduced ferredoxin + 2 H+ <=> Isopentenyl diphosphate + 2 Oxidized ferredoxin + H2O (R05884, EC 1.17.7.4). Catalysed by 4-hydroxy-3-methylbut-2-en-1-yl diphosphate reductase: 25492711, 25492714.
8) Isopentenyl diphosphate <=> Dimethylallyl diphosphate (R01123, EC 5.3.3.2). Catalysed by isopentenyl-diphosphate Delta-isomerase: 11415814.

Lysine biosynthesis, DAP aminotransferase pathway, aspartate => lysine (module M00527, complete in this genome)
1) L-Aspartate <=> 4-Phospho-L-aspartate. ATP + L-Aspartate <=> ADP + 4-Phospho-L-aspartate (R00480, EC 2.7.2.4). Catalysed by aspartate kinase: 11438559, 25495901; bifunctional aspartokinase / homoserine dehydrogenase 1: 11410334, 11442481.
2) 4-Phospho-L-aspartate <=> L-Aspartate 4-semialdehyde. L-Aspartate 4-semialdehyde + Orthophosphate + NADP+ <=> 4-Phospho-L-aspartate + NADPH + H+ (R02291, EC 1.2.1.11). Catalysed by aspartate-semialdehyde dehydrogenase: 11415757.
3) L-Aspartate 4-semialdehyde <=> (2S,4S)-4-Hydroxy-2,3,4,5-tetrahydrodipicolinate. L-Aspartate 4-semialdehyde + Pyruvate <=> (2S,4S)-4-Hydroxy-2,3,4,5-tetrahydrodipicolinate + H2O (R10147, EC 4.3.3.7). Catalysed by 4-hydroxy-tetrahydrodipicolinate synthase: 11430086, 25484755, 25501006, 25501008, 25501009, 25501010.
4) (2S,4S)-4-Hydroxy-2,3,4,5-tetrahydrodipicolinate <=> 2,3,4,5-Tetrahydrodipicolinate. 2,3,4,5-Tetrahydrodipicolinate + NAD+ + H2O <=> (2S,4S)-4-Hydroxy-2,3,4,5-tetrahydrodipicolinate + NADH + H+ (R04198, EC 1.17.1.8). Catalysed by 4-hydroxy-tetrahydrodipicolinate reductase: 25500770. Alternatively: 2,3,4,5-Tetrahydrodipicolinate + NADP+ + H2O <=> (2S,4S)-4-Hydroxy-2,3,4,5-tetrahydrodipicolinate + NADPH + H+ (R04199, EC 1.17.1.8). Catalysed by 4-hydroxy-tetrahydrodipicolinate reductase: 25500770.
5) 2,3,4,5-Tetrahydrodipicolinate <=> LL-2,6-Diaminoheptanedioate. LL-2,6-Diaminoheptanedioate + 2-Oxoglutarate <=> 2,3,4,5-Tetrahydrodipicolinate + L-Glutamate + H2O (R07613, EC 2.6.1.83). Catalysed by LL-diaminopimelate aminotransferase: 11416415, 11434331.
6) LL-2,6-Diaminoheptanedioate <=> meso-2,6-Diaminoheptanedioate (R02735, EC 5.1.1.7). Catalysed by diaminopimelate epimerase: 11433124, 25499307.
7) meso-2,6-Diaminoheptanedioate <=> L-Lysine. meso-2,6-Diaminoheptanedioate <=> L-Lysine + CO2 (R00451, EC 4.1.1.20). Catalysed by diaminopimelate decarboxylase: 11429414.

Ascorbate biosynthesis, plants, fructose-6P => ascorbate (module M00114, complete in this genome)
1) D-Fructose 6-phosphate <=> D-Mannose 6-phosphate. D-Mannose 6-phosphate <=> D-Fructose 6-phosphate (R00772, EC 5.3.1.8). Catalysed by mannose-6-phosphate isomerase: 25497434.
2) D-Mannose 6-phosphate <=> D-Mannose 1-phosphate (R01818, EC 5.4.2.8). Catalysed by phosphomannomutase: 11436930.
3) D-Mannose 1-phosphate <=> GDP-mannose. GTP + D-Mannose 1-phosphate <=> Diphosphate + GDP-mannose (R00885, EC 2.7.7.13). Catalysed by mannose-1-phosphate guanylyltransferase: 11405162, 11434430, 25489573.
4) GDP-mannose <=> GDP-L-galactose (R00889, EC 5.1.3.18). Catalysed by GDP-D-mannose 3', 5'-epimerase: 11429807, 25484645.
5) GDP-L-galactose <=> beta-L-Galactose 1-phosphate. GDP-L-galactose + D-Mannose 1-phosphate <=> beta-L-Galactose 1-phosphate + GDP-mannose (R07678, EC 2.7.7.69). Catalysed by GDP-L-galactose phosphorylase: 11423375, 25488979.
6) beta-L-Galactose 1-phosphate <=> L-Galactose. beta-L-Galactose 1-phosphate + H2O <=> L-Galactose + Orthophosphate (R07674, EC 3.1.3.93). Catalysed by inositol-phosphate phosphatase / L-galactose 1-phosphate phosphatase: 11405917; inositol-phosphate phosphatase / L-galactose 1-phosphate phosphatase / histidinol-phosphatase: 11419457.
7) L-Galactose <=> L-Galactono-1,4-lactone. L-Galactose + NAD+ <=> L-Galactono-1,4-lactone + NADH + H+ (R07675, EC 1.1.1.316). Catalysed by L-galactose dehydrogenase: 11406810.
8) L-Galactono-1,4-lactone <=> Ascorbate. L-Galactono-1,4-lactone + 2 Ferricytochrome c <=> Ascorbate + 2 Ferrocytochrome c + 2 H+ (R00640, EC 1.3.2.3). Catalysed by L-galactono-1,4-lactone dehydrogenase: 11434475.

Gibberellin A12 biosynthesis, plants, GAPP => GA12 (module M00927, complete in this genome)
1) Geranylgeranyl diphosphate <=> ent-Copalyl diphosphate (R02068, EC 5.5.1.13). Catalysed by ent-copalyl diphosphate synthase: 11422426, 25497503.
2) ent-Copalyl diphosphate <=> ent-Kaurene. ent-Copalyl diphosphate <=> ent-Kaurene + Diphosphate (R05092, EC 4.2.3.19). Catalysed by ent-kaurene synthase: 11446526, 25486907.
3) ent-Kaurene <=> Kaur-16-en-18-ol. ent-Kaurene + [Reduced NADPH---hemoprotein reductase] + Oxygen <=> Kaur-16-en-18-ol + [Oxidized NADPH---hemoprotein reductase] + H2O (R06291, EC 1.14.14.86). Catalysed by ent-kaurene oxidase: 25487999.
4) Kaur-16-en-18-ol <=> Kaur-16-en-18-al. Kaur-16-en-18-ol + [Reduced NADPH---hemoprotein reductase] + Oxygen <=> Kaur-16-en-18-al + [Oxidized NADPH---hemoprotein reductase] + 2 H2O (R06292, EC 1.14.14.86). Catalysed by ent-kaurene oxidase: 25487999.
5) Kaur-16-en-18-al <=> Kaur-16-en-18-oic acid. Kaur-16-en-18-al + [Reduced NADPH---hemoprotein reductase] + Oxygen <=> Kaur-16-en-18-oic acid + [Oxidized NADPH---hemoprotein reductase] + H2O (R06293, EC 1.14.14.86). Catalysed by ent-kaurene oxidase: 25487999.
6) Kaur-16-en-18-oic acid <=> ent-7alpha-Hydroxykaur-16-en-19-oic acid. Kaur-16-en-18-oic acid + [Reduced NADPH---hemoprotein reductase] + Oxygen <=> ent-7alpha-Hydroxykaur-16-en-19-oic acid + [Oxidized NADPH---hemoprotein reductase] + H2O (R06294, EC 1.14.14.107). Catalysed by ent-kaurenoic acid monooxygenase: 11421816, 120580523, 25486343, 25486344.
7) ent-7alpha-Hydroxykaur-16-en-19-oic acid <=> Gibberellin A12 aldehyde. ent-7alpha-Hydroxykaur-16-en-19-oic acid + [Reduced NADPH---hemoprotein reductase] + Oxygen <=> Gibberellin A12 aldehyde + [Oxidized NADPH---hemoprotein reductase] + 2 H2O (R06295, EC 1.14.14.107). Catalysed by ent-kaurenoic acid monooxygenase: 11421816, 120580523, 25486343, 25486344.
8) Gibberellin A12 aldehyde <=> Gibberellin A12. Gibberellin A12 aldehyde + [Reduced NADPH---hemoprotein reductase] + Oxygen <=> Gibberellin A12 + [Oxidized NADPH---hemoprotein reductase] + H2O (R06297, EC 1.14.14.107). Catalysed by ent-kaurenoic acid monooxygenase: 11421816, 120580523, 25486343, 25486344.

Gibberellin A4/A1 biosynthesis, plants, GA12/GA53 => GA4/GA1 (module M00928, complete in this genome)
1) Gibberellin A12 <=> Gibberellin A15 open lactone. Gibberellin A12 + 2-Oxoglutarate + Oxygen <=> Gibberellin A15 open lactone + Succinate + CO2 (R06322, EC 1.14.11.12). Catalysed by gibberellin-44 dioxygenase: 11415102, 11424005, 25484666, 25489723, 25497212, 25500998.
2) Gibberellin A15 open lactone <=> Gibberellin A24. Gibberellin A15 open lactone + 2-Oxoglutarate + Oxygen <=> Gibberellin A24 + Succinate + CO2 + H2O (R06323, EC 1.14.11.12). Catalysed by gibberellin-44 dioxygenase: 11415102, 11424005, 25484666, 25489723, 25497212, 25500998.
3) Gibberellin A24 <=> Gibberellin A9. Gibberellin A24 <=> Gibberellin A9 + CO2 (R06326, EC 1.14.11.12). Catalysed by gibberellin-44 dioxygenase: 11415102, 11424005, 25484666, 25489723, 25497212, 25500998.
4) Gibberellin A9 <=> Gibberellin A4. Gibberellin A9 + 2-Oxoglutarate + Oxygen <=> Gibberellin A4 + Succinate + CO2 (R06336, EC 1.14.11.15). Catalysed by gibberellin 3beta-dioxygenase: 11432515, 11432838.
5) New starting compound: Gibberellin A53 <=> Gibberellin A44 diacid. Gibberellin A53 + 2-Oxoglutarate + Oxygen <=> Gibberellin A44 diacid + Succinate + CO2 (R05097, EC 1.14.11.12). Catalysed by gibberellin-44 dioxygenase: 11415102, 11424005, 25484666, 25489723, 25497212, 25500998.
6) Gibberellin A44 diacid <=> Gibberellin A19. Gibberellin A44 diacid + 2-Oxoglutarate + Oxygen <=> Gibberellin A19 + Succinate + CO2 + H2O (R03806, EC 1.14.11.12). Catalysed by gibberellin-44 dioxygenase: 11415102, 11424005, 25484666, 25489723, 25497212, 25500998.
7) Gibberellin A19 <=> Gibberellin A20. Gibberellin A19 + 2 2-Oxoglutarate + 2 Oxygen <=> Gibberellin A20 + 3 CO2 + 2 Succinate + H2O (R03807, EC 1.14.11.12). Catalysed by gibberellin-44 dioxygenase: 11415102, 11424005, 25484666, 25489723, 25497212, 25500998.
8) Gibberellin A20 <=> Gibberellin A1. Gibberellin A20 + 2-Oxoglutarate + Oxygen <=> Gibberellin A1 + Succinate + CO2 (R03009, EC 1.14.11.15). Catalysed by gibberellin 3beta-dioxygenase: 11432515, 11432838.

Castasterone biosynthesis, plants, campesterol => castasterone (module M00371, complete in this genome)
1) Campesterol <=> 22alpha-Hydroxy-campesterol. Campesterol + Oxygen + [Reduced NADPH---hemoprotein reductase] <=> 22alpha-Hydroxy-campesterol + [Oxidized NADPH---hemoprotein reductase] + H2O (R07445, EC 1.14.14.178). Catalysed by steroid 22S-hydroxylase: 11405189, 11408048; steroid 22S-hydroxylase: 11437159.
2) 22alpha-Hydroxy-campesterol <=> (22S)-22-Hydroxycampest-4-en-3-one. 22alpha-Hydroxy-campesterol + [Reduced NADPH---hemoprotein reductase] + Oxygen <=> (22S)-22-Hydroxycampest-4-en-3-one + [Oxidized NADPH---hemoprotein reductase] + 2 H2O (R07446, EC 1.14.19.79). Catalysed by 3beta,22alpha-dihydroxysteroid 3-dehydrogenase: 11405199, 11411219.
3) (22S)-22-Hydroxycampest-4-en-3-one <=> 22alpha-Hydroxy-5alpha-campestan-3-one. (22S)-22-Hydroxycampest-4-en-3-one + NADPH + H+ <=> 22alpha-Hydroxy-5alpha-campestan-3-one + NADP+ (R07447, EC 1.3.1.22). Catalysed by steroid 5-alpha-reductase: 25492534, 25498708.
4) 22alpha-Hydroxy-5alpha-campestan-3-one <=> 3-Dehydro-6-deoxoteasterone. 22alpha-Hydroxy-5alpha-campestan-3-one + [Reduced NADPH---hemoprotein reductase] + Oxygen <=> 3-Dehydro-6-deoxoteasterone + [Oxidized NADPH---hemoprotein reductase] + H2O (R07791, EC 1.14.14.147). Catalysed by 3-epi-6-deoxocathasterone 23-monooxygenase: 11405666, 11406632; 3-epi-6-deoxocathasterone 23-monooxygenase: 25500440.
5) 3-Dehydro-6-deoxoteasterone => 6-Deoxotyphasterol. Reaction R07473. No gene is listed for this step.
6) 6-Deoxotyphasterol <=> 6-Deoxocastasterone. 6-Deoxotyphasterol + NADPH + H+ + Oxygen <=> 6-Deoxocastasterone + NADP+ + H2O (R07474, EC 1.14.-.-). Catalysed by typhasterol/6-deoxotyphasterol 2alpha-hydroxylase: 11422019, 11431134, 11431135.
7) 6-Deoxocastasterone <=> 6alpha-Hydroxycastasterone. 6-Deoxocastasterone + Oxygen + [Reduced NADPH---hemoprotein reductase] <=> 6alpha-Hydroxycastasterone + H2O + [Oxidized NADPH---hemoprotein reductase] (R07450, EC 1.14.14.179). Catalysed by brassinosteroid 6-oxygenase: 11422367, 25495426, 25497603.
8) 6alpha-Hydroxycastasterone <=> Castasterone. 6alpha-Hydroxycastasterone + Oxygen + [Reduced NADPH---hemoprotein reductase] <=> Castasterone + 2 H2O + [Oxidized NADPH---hemoprotein reductase] (R07451, EC 1.14.14.179). Catalysed by brassinosteroid 6-oxygenase: 11422367, 25495426, 25497603.

C5 isoprenoid biosynthesis, mevalonate pathway (module M00095, complete in this genome)
1) Acetyl-CoA <=> Acetoacetyl-CoA. 2 Acetyl-CoA <=> CoA + Acetoacetyl-CoA (R00238, EC 2.3.1.16, 2.3.1.9). Catalysed by acetyl-CoA C-acetyltransferase: 11424070, 25481093, 25494326; acetyl-CoA acyltransferase 1: 11417930, 25483109.
2) Acetoacetyl-CoA + Acetyl-CoA <=> (S)-3-Hydroxy-3-methylglutaryl-CoA. (S)-3-Hydroxy-3-methylglutaryl-CoA + CoA <=> Acetyl-CoA + H2O + Acetoacetyl-CoA (R01978, EC 2.3.3.10). Catalysed by hydroxymethylglutaryl-CoA synthase: 11429131, 11438999.
3) (S)-3-Hydroxy-3-methylglutaryl-CoA <=> (R)-Mevalonate. (R)-Mevalonate + CoA + 2 NADP+ <=> (S)-3-Hydroxy-3-methylglutaryl-CoA + 2 NADPH + 2 H+ (R02082, EC 1.1.1.34). Catalysed by hydroxymethylglutaryl-CoA reductase (NADPH): 11407896, 11409457, 11410653, 11415590, 11416526, 11416581, 11432311, 11435433, 11441531, 120580464, 120580466.
4) (R)-Mevalonate <=> (R)-5-Phosphomevalonate. ATP + (R)-Mevalonate <=> ADP + (R)-5-Phosphomevalonate (R02245, EC 2.7.1.36). Catalysed by mevalonate kinase: 11429779.
5) (R)-5-Phosphomevalonate <=> (R)-5-Diphosphomevalonate. ATP + (R)-5-Phosphomevalonate <=> ADP + (R)-5-Diphosphomevalonate (R03245, EC 2.7.4.2). Catalysed by phosphomevalonate kinase: 11425190.
6) (R)-5-Diphosphomevalonate <=> Isopentenyl diphosphate. ATP + (R)-5-Diphosphomevalonate <=> ADP + Orthophosphate + Isopentenyl diphosphate + CO2 (R01121, EC 4.1.1.33). Catalysed by diphosphomevalonate decarboxylase: 25485588.
7) Isopentenyl diphosphate <=> Dimethylallyl diphosphate. Reaction R01123 (11415814), as in step 8 of module M00096.

Tryptophan biosynthesis, chorismate => tryptophan (module M00023, complete in this genome)
1) Chorismate <=> Anthranilate. Chorismate + Ammonia <=> Anthranilate + Pyruvate + H2O (R00985, EC 4.1.3.27). Catalysed by anthranilate synthase component I: 11422605, 11428335, 25491068; anthranilate synthase component II: 25482615. Alternatively: Chorismate + L-Glutamine <=> Anthranilate + Pyruvate + L-Glutamate (R00986, EC 4.1.3.27). Catalysed by anthranilate synthase component I: 11422605, 11428335, 25491068; anthranilate synthase component II: 25482615.
2) Anthranilate <=> N-(5-Phospho-D-ribosyl)anthranilate. N-(5-Phospho-D-ribosyl)anthranilate + Diphosphate <=> Anthranilate + 5-Phospho-alpha-D-ribose 1-diphosphate (R01073, EC 2.4.2.18). Catalysed by anthranilate phosphoribosyltransferase: 11430186.
3) N-(5-Phospho-D-ribosyl)anthranilate <=> 1-(2-Carboxyphenylamino)-1-deoxy-D-ribulose 5-phosphate (R03509, EC 5.3.1.24). Catalysed by phosphoribosylanthranilate isomerase: 112420131, 11410354.
4) 1-(2-Carboxyphenylamino)-1-deoxy-D-ribulose 5-phosphate <=> Indoleglycerol phosphate. 1-(2-Carboxyphenylamino)-1-deoxy-D-ribulose 5-phosphate <=> Indoleglycerol phosphate + CO2 + H2O (R03508, EC 4.1.1.48). Catalysed by indole-3-glycerol phosphate synthase: 11429687.
5) Indoleglycerol phosphate <=> L-Tryptophan. L-Serine + Indoleglycerol phosphate <=> L-Tryptophan + D-Glyceraldehyde 3-phosphate + H2O (R02722, EC 4.2.1.20). Catalysed by tryptophan synthase alpha chain: 25499196, 25499341; tryptophan synthase beta chain: 11424595, 11446449, 11446499; tryptophan synthase beta chain: 25495527.

Glyoxylate cycle (module M00012, complete in this genome)
1) Acetyl-CoA + Oxaloacetate <=> Citrate. Citrate + CoA <=> Acetyl-CoA + H2O + Oxaloacetate (R00351, EC 2.3.3.1). Catalysed by citrate synthase: 11437065, 11445289, 25486862.
2) Citrate <=> cis-Aconitate. Citrate <=> cis-Aconitate + H2O (R01325, EC 4.2.1.3). Catalysed by aconitate hydratase: 11416041, 11421844, 11440920.
3) cis-Aconitate <=> Isocitrate. Isocitrate <=> cis-Aconitate + H2O (R01900, EC 4.2.1.3). Catalysed by aconitate hydratase: 11416041, 11421844, 11440920.
4) Isocitrate <=> Glyoxylate. Isocitrate <=> Succinate + Glyoxylate (R00479, EC 4.1.3.1). Catalysed by isocitrate/methylisocitrate lyase: 25492112.
5) Acetyl-CoA + Glyoxylate <=> (S)-Malate. (S)-Malate + CoA <=> Acetyl-CoA + H2O + Glyoxylate (R00472, EC 2.3.3.9). Catalysed by malate synthase: 25500778.
6) (S)-Malate <=> Oxaloacetate. (S)-Malate + NAD+ <=> Oxaloacetate + NADH + H+ (R00342, EC 1.1.1.37). Catalysed by malate dehydrogenase: 11430390, 11436578, 25484448; malate dehydrogenase: 11405683, 11420535, 120580136, 25502524.

Threonine biosynthesis, aspartate => homoserine => threonine (module M00018, complete in this genome)
1) L-Aspartate <=> 4-Phospho-L-aspartate. Reaction R00480 (11438559, 25495901, 11410334, 11442481), as in step 1 of module M00527.
2) 4-Phospho-L-aspartate <=> L-Aspartate 4-semialdehyde. Reaction R02291 (11415757), as in step 2 of module M00527.
3) L-Aspartate 4-semialdehyde <=> L-Homoserine. L-Homoserine + NAD+ <=> L-Aspartate 4-semialdehyde + NADH + H+ (R01773, EC 1.1.1.3). Catalysed by bifunctional aspartokinase / homoserine dehydrogenase 1: 11410334, 11442481. Alternatively: L-Homoserine + NADP+ <=> L-Aspartate 4-semialdehyde + NADPH + H+ (R01775, EC 1.1.1.3). Catalysed by bifunctional aspartokinase / homoserine dehydrogenase 1: 11410334, 11442481.
4) L-Homoserine <=> O-Phospho-L-homoserine. ATP + L-Homoserine <=> ADP + O-Phospho-L-homoserine (R01771, EC 2.7.1.39). Catalysed by homoserine kinase: 11434404.
5) O-Phospho-L-homoserine <=> L-Threonine. O-Phospho-L-homoserine + H2O <=> L-Threonine + Orthophosphate (R01466, EC 4.2.3.1). Catalysed by threonine synthase: 11423271, 25494197.

Flavanone biosynthesis, phenylalanine => naringenin (module M00137, complete in this genome)
1) L-Phenylalanine <=> trans-Cinnamate. Reaction R00697 (11414166, 11429351, 11434138, 120576914, 25487825, 25499316, 25499317), as in step 1 of module M00039.
2) trans-Cinnamate <=> 4-Coumarate. Reaction R02253 (11442075, 25485521), as in step 2 of module M00039.
3) 4-Coumarate <=> p-Coumaroyl-CoA. Reaction R01616 (11406508, 11410073, 11414035, 11419136, 11426040, 11429318, 11431202, 11441228, 25487863, 25488009, 25490723, 25492399, 25494254), as in step 4 of module M00039.
4) p-Coumaroyl-CoA <=> Naringenin chalcone. p-Coumaroyl-CoA + 3 Malonyl-CoA <=> Naringenin chalcone + 4 CoA + 3 CO2 (R01613, EC 2.3.1.74). Catalysed by chalcone synthase: 11407003, 11411483, 11418796, 11419346, 11420334, 11420610, 11420611, 11421144, 11424172, 11428910, 11436702, 11438511, 11439469, 11440049, 11442534, 120577917, 25485043, 25489717, 25494497, 25494498, 25499670.
5) Naringenin chalcone <=> Naringenin. Naringenin <=> Naringenin chalcone (R02446, EC 5.5.1.6). Catalysed by chalcone isomerase: 11424676, 11440740, 11440741, 11445536, 11446745, 25489829, 25497742.

Pterocarpan biosynthesis, daidzein => medicarpin (module M00942, complete in this genome)
1) Daidzein <=> Formononetin. Daidzein + S-Adenosyl-L-methionine <=> Formononetin + S-Adenosyl-L-homocysteine (R06564, EC 2.1.1.46, 2.1.1.212). Catalysed by 2,7,4'-trihydroxyisoflavanone 4'-O-methyltransferase / isoflavone 4'-O-methyltransferase: 25493072.
2) Formononetin <=> 2'-Hydroxyformononetin. Formononetin + [Reduced NADPH---hemoprotein reductase] + Oxygen <=> 2'-Hydroxyformononetin + [Oxidized NADPH---hemoprotein reductase] + H2O (R06560, EC 1.14.14.89, 1.14.14.90). Catalysed by isoflavone/4'-methoxyisoflavone 2'-hydroxylase: 112421340, 11408558, 11410588, 25488207, 25493449, 25493516.
3) 2'-Hydroxyformononetin <=> (-)-Vestitone. 2'-Hydroxyformononetin + NADPH + H+ <=> (-)-Vestitone + NADP+ (R06562, EC 1.3.1.45). Catalysed by 2'-hydroxyisoflavone reductase: 11410094, 11412853.
4) (-)-Vestitone <=> 7,2'-Dihydroxy-4'-methoxy-isoflavanol. (-)-Vestitone + NADPH + H+ <=> 7,2'-Dihydroxy-4'-methoxy-isoflavanol + NADP+ (R07737, EC 1.1.1.348). Catalysed by vestitone reductase: 11435356.
5) 7,2'-Dihydroxy-4'-methoxy-isoflavanol <=> Medicarpin. 7,2'-Dihydroxy-4'-methoxy-isoflavanol <=> Medicarpin + H2O (R07738, EC 4.2.1.139). Catalysed by pterocarpan synthase: 11418495, 11421669, 11424576.

Abscisic acid biosynthesis, plants, 9'-cis-neoxanthin/9-cis-violaxanthin => abscisic acid (module M00372, complete in this genome)
1) 9'-cis-Neoxanthin <=> Xanthoxin. 9'-cis-Neoxanthin + Oxygen <=> Xanthoxin + C25-Allenic-apo-aldehyde (R06952, EC 1.13.11.51). Catalysed by 9-cis-epoxycarotenoid dioxygenase: 11409428, 11413490, 11416550, 120577706, 25487063.
2) New starting compound: 9-cis-Violaxanthin <=> Xanthoxin. 9-cis-Violaxanthin + Oxygen <=> Xanthoxin + C25-Epoxy-apo-aldehyde (R06953, EC 1.13.11.51). Catalysed by 9-cis-epoxycarotenoid dioxygenase: 11409428, 11413490, 11416550, 120577706, 25487063.
3) Xanthoxin <=> Abscisic aldehyde. Xanthoxin + NAD+ <=> Abscisic aldehyde + NADH + H+ (R06954, EC 1.1.1.288). Catalysed by xanthoxin dehydrogenase: 11414690.
4) Abscisic aldehyde <=> Abscisate. Abscisic aldehyde + H2O + Oxygen <=> Abscisate + Hydrogen peroxide (R06957, EC 1.2.3.14). Catalysed by abscisic-aldehyde oxidase: 11430619, 11431387.

Leucine biosynthesis, 2-oxoisovalerate => 2-oxoisocaproate (module M00432, complete in this genome)
1) 3-Methyl-2-oxobutanoic acid + Acetyl-CoA <=> alpha-Isopropylmalate. alpha-Isopropylmalate + CoA <=> Acetyl-CoA + 3-Methyl-2-oxobutanoic acid + H2O (R01213, EC 2.3.3.13). Catalysed by 2-isopropylmalate synthase: 11445801, 25497889.
2) alpha-Isopropylmalate <=> (2R,3S)-3-Isopropylmalate. alpha-Isopropylmalate <=> 2-Isopropylmaleate + H2O (R03968, EC 4.2.1.33). Catalysed by 3-isopropylmalate/(R)-2-methylmalate dehydratase large subunit: 11432785, 11434985; 3-isopropylmalate/(R)-2-methylmalate dehydratase small subunit: 25491331. Then: (2R,3S)-3-Isopropylmalate <=> 2-Isopropylmaleate + H2O (R04001, EC 4.2.1.33). Catalysed by 3-isopropylmalate/(R)-2-methylmalate dehydratase large subunit: 11432785, 11434985; 3-isopropylmalate/(R)-2-methylmalate dehydratase small subunit: 25491331.
3) (2R,3S)-3-Isopropylmalate => 4-Methyl-2-oxopentanoate. (2R,3S)-3-Isopropylmalate + NAD+ <=> (2S)-2-Isopropyl-3-oxosuccinate + NADH + H+ (R04426, EC 1.1.1.85). Catalysed by 3-isopropylmalate dehydrogenase: 11433087. Then: 4-Methyl-2-oxopentanoate + CO2 <=> (2S)-2-Isopropyl-3-oxosuccinate (R01652). Non-enzymatic.

Isoflavone biosynthesis, liquiritigenin/naringenin => daidzein/genistein (module M00941, complete in this genome)
1) Liquiritigenin <=> 2,7,4'-Trihydroxyisoflavanone. Liquiritigenin + Oxygen + [Reduced NADPH---hemoprotein reductase] <=> 2,7,4'-Trihydroxyisoflavanone + H2O + [Oxidized NADPH---hemoprotein reductase] (R07777, EC 1.14.14.87). Catalysed by 2-hydroxyisoflavanone synthase: 25493067, 25493068, 25493071.
2) 2,7,4'-Trihydroxyisoflavanone <=> Daidzein. 2,7,4'-Trihydroxyisoflavanone <=> Daidzein + H2O (R07317, EC 4.2.1.105). Catalysed by 2-hydroxyisoflavanone dehydratase: 11413175, 11437326.
3) New starting compound: Naringenin <=> 2-Hydroxy-2,3-dihydrogenistein. Naringenin + Oxygen + [Reduced NADPH---hemoprotein reductase] <=> 2-Hydroxy-2,3-dihydrogenistein + H2O + [Oxidized NADPH---hemoprotein reductase] (R07778, EC 1.14.14.87). Catalysed by 2-hydroxyisoflavanone synthase: 25493067, 25493068, 25493071.
4) 2-Hydroxy-2,3-dihydrogenistein <=> Genistein. 2-Hydroxy-2,3-dihydrogenistein <=> Genistein + H2O (R06793, EC 4.2.1.105). Catalysed by 2-hydroxyisoflavanone dehydratase: 11413175, 11437326.

Lutein biosynthesis, plants, lycopene => lutein (module M01040, complete in this genome)
1) Lycopene <=> delta-Carotene (R06963, EC 5.5.1.18). Catalysed by lycopene epsilon-cyclase: 11438775.
2) delta-Carotene <=> alpha-Carotene (R06962, EC 5.5.1.19). Catalysed by lycopene beta-cyclase: 11419142.
3) alpha-Carotene <=> Zeinoxanthin. alpha-Carotene + 2 Reduced ferredoxin + H+ + Oxygen <=> Zeinoxanthin + 2 Oxidized ferredoxin + H2O (R07530, EC 1.14.15.24, 1.14.-.-). Catalysed by beta-carotene 3-hydroxylase: 11424160, 25496443; beta-ring hydroxylase: 11409691.
4) Zeinoxanthin <=> Lutein. Zeinoxanthin + [Reduced NADPH---hemoprotein reductase] + Oxygen <=> Lutein + [Oxidized NADPH---hemoprotein reductase] + H2O (R07531, EC 1.14.14.158). Catalysed by carotenoid epsilon hydroxylase: 11429551.

Xanthophyll cycle (module M01046, complete in this genome)
1) Violaxanthin <=> Antheraxanthin. Violaxanthin + Ascorbate <=> Antheraxanthin + Dehydroascorbate + H2O (R07178, EC 1.23.5.1). Catalysed by violaxanthin de-epoxidase: 11429816.
2) Antheraxanthin <=> Zeaxanthin. Antheraxanthin + Ascorbate <=> Zeaxanthin + Dehydroascorbate + H2O (R07179, EC 1.23.5.1). Catalysed by violaxanthin de-epoxidase: 11429816.
3) Zeaxanthin <=> Antheraxanthin. Zeaxanthin + 2 Reduced ferredoxin + 2 H+ + Oxygen <=> Antheraxanthin + 2 Oxidized ferredoxin + H2O (R06946, EC 1.14.15.21). Catalysed by zeaxanthin epoxidase: 11408584, 11419279, 120577445.
4) Antheraxanthin <=> Violaxanthin. Antheraxanthin + 2 Reduced ferredoxin + 2 H+ + Oxygen <=> Violaxanthin + 2 Oxidized ferredoxin + H2O (R06947, EC 1.14.15.21). Catalysed by zeaxanthin epoxidase: 11408584, 11419279, 120577445.

Zeaxanthin biosynthesis, lycopene => beta-carotene => zeaxanthin (module M01045, complete in this genome)
1) Lycopene <=> gamma-Carotene (R05341, EC 5.5.1.19). Catalysed by lycopene beta-cyclase: 11419142.
2) gamma-Carotene <=> beta-Carotene (R03824, EC 5.5.1.19). Catalysed by lycopene beta-cyclase: 11419142.
3) beta-Carotene <=> beta-Cryptoxanthin. beta-Carotene + 2 Reduced ferredoxin + H+ + Oxygen <=> beta-Cryptoxanthin + 2 Oxidized ferredoxin + H2O (R07558, EC 1.14.15.24, 1.14.-.-). Catalysed by beta-carotene 3-hydroxylase: 11424160, 25496443; beta-ring hydroxylase: 11409691.
4) beta-Cryptoxanthin <=> Zeaxanthin. beta-Cryptoxanthin + 2 Reduced ferredoxin + H+ + Oxygen <=> Zeaxanthin + 2 Oxidized ferredoxin + H2O (R07559, EC 1.14.15.24, 1.14.-.-). Catalysed by beta-carotene 3-hydroxylase: 11424160, 25496443; beta-ring hydroxylase: 11409691.

Ethylene biosynthesis, methionine => ethylene (module M00368, complete in this genome)
1) L-Methionine <=> S-Adenosyl-L-methionine. Orthophosphate + Diphosphate + S-Adenosyl-L-methionine <=> ATP + L-Methionine + H2O (R00177, EC 2.5.1.6). Catalysed by S-adenosylmethionine synthetase: 11432371, 11435308, 11444997, 25483956, 25486640.
